Cholesterol metabolism in Homo sapiens
Subsystem of blankName (saracardoso/Metabolic_Models), a genome-scale metabolic model of Homo sapiens. It holds 57 reactions and 31 genes.

1. MAR01437, EC 2.3.3.10
   acetoacetyl-CoA + acetyl-CoA + H2O -> CoA + H+ + HMG-CoA  (cytosol)
   Genes: HMGCS1
   Evidence: PMID 7913309, 11087424, 11108725, 1358203, 7893153

2. MAR01451, EC 4.1.1.33
   (R)-5-diphosphomevalonate + ATP -> ADP + CO2 + isopentenyl-pPP + Pi  (cytosol)
   Genes: MVD
   Evidence: PMID 8626466, 11108725, 12121718, 12520181, 12736493, 12913254, 14972328, 15467276, 17180682, 8626466, 9375384

3. MAR01457, EC 2.5.1.1, 2.5.1.10, 2.5.1.29
   dimethylallyl-PP + isopentenyl-pPP -> geranyl-PP + PPi  (cytosol)
   Genes: GGPS1 or FDPS
   Evidence: PMID 10026212, 9741684, 16684881, 11108725, 12121718, 17180682, 7295734, 8119922, 8188698

4. MAR01460, EC 2.5.1.1, 2.5.1.10, 2.5.1.29
   geranyl-PP + isopentenyl-pPP -> farnesyl-PP + PPi  (cytosol)
   Genes: GGPS1 or FDPS
   Evidence: PMID 10026212, 9741684, 16684881, 11108725, 12121718, 17180682, 7295734, 8119922, 8188698

5. MAR01531, EC 1.14.13.15
   H+ + NADH + O2 + provitamin D3 -> 27alpha-hydroxy-7-dehydrocholesterol + H2O + NAD+  (cytosol)
   Genes: CYP27A1
   Evidence: PMID 11254748, 12581873

6. MAR01570, EC 1.3.1.72
   H+ + NADPH + zymosterol -> cholestenol + NADP+  (cytosol)
   Genes: DHCR24
   Evidence: PMID 12162789, 9291139, 9638657

7. MAR01577, EC 4.1.3.4
   HMG-CoA -> acetoacetate + acetyl-CoA  (mitochondria)
   Genes: HMGCL or HMGCLL1
   Evidence: PMID 8440722, 164460, 8440722 Closed in the default model.

8. MAR01576, EC 6.2.1.16
   acetoacetate + ATP + CoA -> acetoacetyl-CoA + AMP + PPi  (mitochondria)
   Genes: AACS
   Evidence: PMID 4073493

9. MAR03105, EC 2.3.1.9
   acetoacetyl-CoA + CoA <-> 2 acetyl-CoA  (peroxisome)
   Genes: ACAT2
   Evidence: PMID 10064897, 10806397, 1121274, 11330060, 15733928, 1679347, 16927236, 17236799, 1735445, 1979337, 3194209, 6131897, 6378901, 7911016, 8241273

10. MAR04630, EC 1.1.1.34
   2 H+ + HMG-CoA + 2 NADPH -> (R)-mevalonate + CoA + 2 NADP+  (peroxisome)
   Genes: HMGCR
   Evidence: PMID 10698924, 11108725, 12454262, 3745272, 3883347

11. Mevalonate Kinase (ATP) (MAR01520), EC 2.7.1.36
   (R)-mevalonate + ATP -> ADP + H+ + (R)-5-phosphomevalonate  (peroxisome)
   Genes: MVK
   Evidence: PMID 11111079

12. Phosphomevalonate Kinase (MAR01628), EC 2.7.4.2
   ATP + (R)-5-phosphomevalonate -> ADP + (R)-5-diphosphomevalonate  (peroxisome)
   Genes: PMVK
   Evidence: PMID 11111079

13. Diphosphomevalonate Decarboxylase (MAR00441), EC 4.1.1.33
   ATP + (R)-5-diphosphomevalonate -> ADP + CO2 + isopentenyl-pPP + Pi  (peroxisome)
   Genes: MVD
   Evidence: PMID 8188698

14. Dimethylallyltranstransferase (MAR00285), EC 2.5.1.1
   isopentenyl-pPP + dimethylallyl-PP -> PPi + geranyl-PP  (peroxisome)
   Genes: FDPS
   Evidence: PMID 8188698

15. Geranyltranstransferase (MAR01397), EC 2.5.1.10
   isopentenyl-pPP + geranyl-PP -> PPi + farnesyl-PP  (peroxisome)
   Genes: FDPS
   Evidence: PMID 8188698

16. Isopentenyl-Diphosphate D-Isomerase (MAR01468), EC 5.3.3.2
   isopentenyl-pPP <-> dimethylallyl-PP  (peroxisome)
   Genes: IDI1 or IDI2
   Evidence: PMID 11111079

17. Hydroxymethylglutaryl Coenzyme A Lyase (MAR01449), EC 4.1.3.4
   HMG-CoA -> acetyl-CoA + acetoacetate  (peroxisome)
   Genes: HMGCL
   Evidence: PMID 11111079

18. Cytochrome P450 Lanosterol 14-Alpha-Demethylase (NADP) (MAR01497), EC 1.14.14.1
   2 H+ + lanosterol + 3 NADPH + 3 O2 -> 4,4-dimethyl-5alpha-cholesta-8,14,24-trien-3beta-ol + formate + 4 H2O + 3 NADP+  (cytosol)
   Genes: CYP4F8
   Evidence: PMID 10405341 Closed in the default model.

19. Cholesterol Monooxygenase (MAR01578)
   cholesterol + H+ + NADPH + O2 -> H2O + NADP+ + 20-hydroxycholesterol  (mitochondria)
   Evidence: PMID 1525048 Closed in the default model.

20. Squalene Synthase (MAR01715), EC 2.5.1.21
   H+ + NADPH + 2 farnesyl-PP -> NADP+ + 2 PPi + squalene  (endoplasmic reticulum)
   Genes: FDFT1
   Evidence: PMID 1318747

21. Squalene Epoxidase, Endoplasmic Reticular (NADP) (MAR01714), EC 1.14.99.7
   H+ + NADPH + O2 + squalene -> H2O + NADP+ + squalene 2,3-oxide  (endoplasmic reticulum)
   Genes: SQLE
   Evidence: PMID 1964954

22. Lanosterol Synthase (MAR01498), EC 5.4.99.7
   squalene 2,3-oxide -> lanosterol  (endoplasmic reticulum)
   Genes: LSS
   Evidence: PMID 17925399, 17925400, 18830876, 18830877

23. Lanosterol, NADPH:Oxygen Oxidoreductase (14-Methyl Cleaving) (MAR02200), EC 1.14.13.70
   2 H+ + 3 NADPH + 3 O2 + lanosterol -> formate + 4 H2O + 3 NADP+ + 4,4-dimethyl-5alpha-cholesta-8,14,24-trien-3beta-ol  (endoplasmic reticulum)
   Genes: CYP51A1
   Evidence: PMID 11969204, 7946524

24. C-14 Sterol Reductase (MAR00101), EC 1.3.1.70
   H+ + NADPH + 4,4-dimethyl-5alpha-cholesta-8,14,24-trien-3beta-ol -> NADP+ + 14-demethyllanosterol  (endoplasmic reticulum)
   Genes: TM7SF2
   Evidence: PMID 16784888

25. C-4 Sterol Methyl Oxidase (4, 4-Dimethylzymosterol) (MAR00116), EC 4.2.1.17
   3 H+ + 3 NADPH + 3 O2 + 14-demethyllanosterol -> 4 H2O + 3 NADP+ + 4alpha-carboxy-4beta-methyl-5alpha-cholesta-8,24-dien-3beta-ol  (endoplasmic reticulum)
   Genes: MSMO1

26. C-3 Sterol Dehydrogenase (4-Methylzymosterol) (MAR00113)
   NADP+ + 4alpha-carboxy-4beta-methyl-5alpha-cholesta-8,24-dien-3beta-ol -> CO2 + H+ + NADPH + 3-keto-4-methylzymosterol  (endoplasmic reticulum)
   Genes: NSDHL
   Evidence: PMID 10710235, 14506130 Closed in the default model.

27. C-4 Methyl Sterol Oxidase (MAR00117)
   NADP+ + O2 + 3-keto-4-methylzymosterol -> CO2 + H+ + NADPH + Zymosterol Intermediate 2  (endoplasmic reticulum)
   Genes: NSDHL Closed in the default model.

28. C-3 Sterol Keto Reductase (Zymosterol) (MAR00115), EC 4.2.1.17
   H+ + NADPH + Zymosterol Intermediate 2 -> NADP+ + zymosterol  (endoplasmic reticulum)
   Genes: HSD17B4
   Evidence: PMID 12829805

29. 3-Beta-Hydroxysteroid-Delta (8), Delta (7)-Isomerase (MAR00443), EC 5.3.3.5
   zymosterol -> 5alpha-cholesta-7,24-dien-3beta-ol  (endoplasmic reticulum)
   Genes: EBP
   Evidence: PMID 10391219

30. Lathosterol Oxidase (MAR01508), EC 1.3.3.2
   H+ + NADPH + O2 + 5alpha-cholesta-7,24-dien-3beta-ol -> 2 H2O + NADP+ + 7-dehydrodesmosterol  (endoplasmic reticulum)
   Genes: SC5D
   Evidence: PMID 10344195

31. 7-Dehydrocholesterol Reductase (MAR00227), EC 1.3.1.21
   H+ + NADPH + 7-dehydrodesmosterol -> NADP+ + desmosterol  (endoplasmic reticulum)
   Genes: DHCR7
   Evidence: PMID 9465114

32. 24-Dehydrocholesterol Reductase [Precursor] (MAR00222), EC 2.3.1.42
   FADH2 + desmosterol -> cholesterol + FAD  (endoplasmic reticulum)
   Genes: DHCR24
   Evidence: PMID 17984220, 19520779, 19520780

33. Desmosterol Reductase (MAR08218)
   H+ + NADPH + desmosterol -> cholesterol + NADP+  (endoplasmic reticulum)
   Genes: DHCR24
   Evidence: PMID 17015489, 18216769, 6833883, 11229876

34. Lanosterol D24-Reductase (MAR02206), EC 1.3.1.72
   NADP+ + lathosterol <-> H+ + NADPH + 5alpha-cholesta-7,24-dien-3beta-ol  (endoplasmic reticulum)
   Genes: DHCR24
   Evidence: PMID 7946524

35. Delta24-Sterol Reductase (MAR02337), EC 1.3.1.72
   H+ + NADPH + zymosterol <-> NADP+ + cholestenol  (endoplasmic reticulum)
   Genes: DHCR24
   Evidence: PMID 12162789, 9291139, 9638657

36. 3-Beta-Hydroxysteroid-Delta (8), Delta (7)-Isomerase (MAR00445), EC 5.3.3.5
   cholestenol -> lathosterol  (endoplasmic reticulum)
   Genes: EBP
   Evidence: PMID 10391219

37. Lathosterol Oxidase (MAR01510), EC 1.3.3.2
   H+ + NADPH + O2 + lathosterol -> 2 H2O + NADP+ + provitamin D3  (endoplasmic reticulum)
   Genes: SC5D or CYP7A1
   Evidence: PMID 10344195

38. 7-Dehydrocholesterol Reductase (MAR00228), EC 1.3.1.21
   H+ + NADPH + provitamin D3 -> cholesterol + NADP+  (endoplasmic reticulum)
   Genes: DHCR7
   Evidence: PMID 15670717

39. 5Alpha-Cholest-7-En-3Beta-Ol Delta7-Delta8-Isomerase (MAR02339), EC 5.3.3.5
   lathosterol <-> cholestenol  (endoplasmic reticulum)
   Genes: EBP
   Evidence: PMID 12133002, 4475632, 5810070

40. C-4 Methyl Sterol Oxidase (MAR00118)
   NAD+ + O2 + 3-keto-4-methylzymosterol -> CO2 + H+ + NADH + Zymosterol Intermediate 2  (endoplasmic reticulum)
   Genes: MSMO1 or NSDHL

41. Hydroxysteroid (17-Beta) Dehydrogenase 7 (MAR02301), EC 1.1.1.270
   3 H+ + NADP+ + 3-keto-4-methylzymosterol <-> NADPH + 4alpha-methylzymosterol  (endoplasmic reticulum)
   Genes: HSD17B7
   Evidence: PMID 10544267, 12732193, 12829805

42. Biosynthesis of Steroids Enzyme Catalyzed (MAR02302)
   2 H2O + 4alpha-methylzymosterol -> CO2 + 6 H+ + zymosterol  (endoplasmic reticulum)
   Evidence: PMID 11108725

43. C-3 Sterol Dehydrogenase (4-Methylzymosterol) (MAR00114)
   NAD+ + 4alpha-carboxy-4beta-methyl-5alpha-cholesta-8,24-dien-3beta-ol -> CO2 + H+ + NADH + 3-keto-4-methylzymosterol  (endoplasmic reticulum)
   Genes: NSDHL
   Evidence: PMID 12829805

44. 4, 4-Dimethyl-5A-Cholesta-8, 24-Dien-3B-Ol:NADP+ D14-Oxidoreductase (MAR02199), EC 1.3.1.70
   NADP+ + 14-demethyllanosterol <-> H+ + NADPH + 4,4-dimethyl-5alpha-cholesta-8,14,24-trien-3beta-ol  (endoplasmic reticulum)
   Genes: TM7SF2
   Evidence: PMID 11969204, 7946524

45. Methylsterol Monooxygenase (MAR02300), EC 1.14.13.72
   H+ + NADPH + 2 O2 + 14-demethyllanosterol -> 2 H2O + NADP+ + 4alpha-carboxy-4beta-methyl-5alpha-cholesta-8,24-dien-3beta-ol  (endoplasmic reticulum)
   Evidence: PMID 14653780, 6299366, 7430141 Closed in the default model.

46. Presqualene Diphosphate:Farnesyl-Diphosphate Farnesyltransferase (MAR02147), EC 2.5.1.21
   H+ + NADPH + presqualene-PP <-> NADP+ + PPi + squalene  (endoplasmic reticulum)
   Genes: FDFT1
   Evidence: PMID 10449533, 1527001, 7864626, 8509416

47. Farnesyl-Diphosphate:Farnesyl-Diphosphate Farnesyltransferase (MAR02026), EC 2.5.1.21
   2 farnesyl-PP <-> PPi + presqualene-PP  (endoplasmic reticulum)
   Genes: FDFT1
   Evidence: PMID 11108725, 1527001, 17180682, 7864626, 8509416

48. RE3180C (MAR03536)
   3 24,25-dihydrolanosterol + CO2 <-> 2 H2O + 3 4,4-Dimethylcholesta-8(9),14-Dien-3Beta-Ol + 4 One Carbon Unit  (cytosol)
   Evidence: PMID 11111101

49. Delta14-Sterol Reductase (MAR03420), EC 1.3.1.70
   H+ + NADPH + 4,4-Dimethylcholesta-8(9),14-Dien-3Beta-Ol <-> 4,4-dimethyl-5alpha-cholesta-8-en-3-beta-ol + NADP+  (cytosol)
   Genes: TM7SF2
   Evidence: PMID 11111101

50. RE3181C (MAR03598)
   CO2 + 3 lanosterol -> 3 4,4-dimethyl-5alpha-cholesta-8,14,24-trien-3beta-ol + 2 H2O + 4 One Carbon Unit  (cytosol)
   Evidence: PMID 11111101

51. Hydrolysis of 1-Gamma-Linolenoyl-Cholesterol, Cholesterol-Ester (18:3, Delta 6, 9, 12) (MAR09942), EC 3.1.1.13
   H2O + 1-Gamma-Linolenoyl-Cholesterol, Cholesterol-Ester (18:3, Delta 6, 9, 12) -> cholesterol + gamma-linolenate + H+  (lysosome)
   Genes: LIPA or CEL
   Evidence: PMID 377822

52. Hydrolysis of 1-Linoleoyl-Cholesterol, Cholesterol-Ester (18:2, Delta 9, 12) (MAR09943), EC 3.1.1.13
   H2O + 1-Linoleoyl-Cholesterol, Cholesterol-Ester (18:2, Delta 9, 12) -> cholesterol + H+ + linoleate  (lysosome)
   Genes: LIPA or CEL
   Evidence: PMID 377822

53. Hydrolysis of 1-Vaccenoyl-Cholesterol, Cholesterol-Ester (18:1, Delta 11) (MAR09944), EC 3.1.1.13
   H2O + 1-Vaccenoyl-Cholesterol, Cholesterol-Ester (18:1, Delta 11) -> cholesterol + cis-vaccenic acid + H+  (lysosome)
   Genes: LIPA or CEL
   Evidence: PMID 377822

54. Hydrolysis of 1-Timnodnoyl-Cholesterol, Cholesterol-Ester (20:5, Delta 5, 8, 11, 14, 17) (MAR09945), EC 3.1.1.13
   H2O + 1-Timnodnoyl-Cholesterol, Cholesterol-Ester (20:5, Delta 5,8,11,14,17) -> cholesterol + EPA + H+  (lysosome)
   Genes: LIPA or CEL
   Evidence: PMID 377822

55. Hydrolysis of Cholesteryl Arachidonate, Cholesterol-Ester (20:4, Delta 5, 8, 11, 14) (MAR09946), EC 3.1.1.13
   H2O + Cholesteryl Arachidonate, Cholesterol-Ester (20:4, Delta 5,8,11,14) -> arachidonate + cholesterol + H+  (lysosome)
   Genes: LIPA or CEL
   Evidence: PMID 377822

56. Hydrolysis of Cholesteryl Docosahexanoate, Cholesterol-Ester (22:6, Delta 4, 7, 10, 13, 16, 19) (MAR09947), EC 3.1.1.13
   H2O + Cholesteryl Docosahexanoate, Cholesterol-Ester (22:6, Delta 4,7,10,13,16,19) -> cholesterol + DHA + H+  (lysosome)
   Genes: LIPA or CEL
   Evidence: PMID 377822

57. Formation of Mevalonate-Lactone (MAR11506)
   (R)-mevalonate + H+ -> H2O + Mevalonate-Lactone  (cytosol)
   Evidence: PMID 11522061 Closed in the default model.